Microbial metabolism in diverse environments - Neotabrizicola shimadae (part 2 of 2)
KEGG pathway nsm01120
Organism: Neotabrizicola shimadae (Prokaryotes > Bacteria > Alphaproteobacteria > Neotabrizicola)
Derived from the reference map by orthology, which does not show that the pathway is active here.

[Further reactions]
(S)-3-Hydroxybutanoyl-CoA <=> Acetoacetyl-CoA. (S)-3-Hydroxybutanoyl-CoA + NADP+ <=> Acetoacetyl-CoA + NADPH + H+ (R01976, EC 1.1.1.157). Catalysed by 3-hydroxybutyryl-CoA dehydrogenase: JO391_00250, JO391_13080, JO391_15050, JO391_18590.
4-Methylcatechol <=> 3-Methyl-cis,cis-hexadienedioate. 4-Methylcatechol + Oxygen <=> 3-Methyl-cis,cis-hexadienedioate (R05299, EC 1.13.11.1). Catalysed by catechol 1,2-dioxygenase: JO391_15075.
L-Glutamate <=> L-Glutamine. 2 L-Glutamate + NADP+ <=> L-Glutamine + 2-Oxoglutarate + NADPH + H+ (R00114, EC 1.4.1.13). Catalysed by glutamate synthase (NADPH) large chain: gltB; glutamate synthase (NADPH) small chain: JO391_19530.
L-Glutamate <=> 2-Oxoglutarate. L-Glutamate + NAD+ + H2O <=> 2-Oxoglutarate + Ammonia + NADH + H+ (R00243, EC 1.4.1.3). Catalysed by glutamate dehydrogenase (NAD(P)+): JO391_02980.
2-Oxoglutarate <=> Succinyl-CoA. 2-Oxoglutarate + CoA + NAD+ <=> Succinyl-CoA + CO2 + NADH + H+ (R08549, EC 1.2.1.105). Catalysed by 2-oxoglutarate dehydrogenase E1 component: JO391_19910; dihydrolipoyl dehydrogenase: lpdA.
4-Aminobutanoate <=> Succinate semialdehyde. 4-Aminobutanoate + 2-Oxoglutarate <=> Succinate semialdehyde + L-Glutamate (R01648, EC 2.6.1.19). Catalysed by 4-aminobutyrate aminotransferase: JO391_06210.
L-Glutamate <=> L-Glutamyl-tRNA(Glu). tRNA(Glu) + L-Glutamate + ATP <=> L-Glutamyl-tRNA(Glu) + Diphosphate + AMP (R05578, EC 6.1.1.17). Catalysed by glutamyl-tRNA synthetase: JO391_01490, JO391_11450.
(S)-4-Amino-5-oxopentanoate <=> 5-Aminolevulinate. 5-Aminolevulinate <=> (S)-4-Amino-5-oxopentanoate (R02272, EC 5.4.3.8). Catalysed by glutamate-1-semialdehyde 2,1-aminomutase: JO391_03390, JO391_08040.
5-Aminolevulinate <=> Porphobilinogen. 2 5-Aminolevulinate <=> Porphobilinogen + 2 H2O (R00036, EC 4.2.1.24). Catalysed by porphobilinogen synthase: hemB (JO391_06100).
Porphobilinogen <=> Hydroxymethylbilane. 4 Porphobilinogen + H2O <=> Hydroxymethylbilane + 4 Ammonia (R00084, EC 2.5.1.61). Catalysed by hydroxymethylbilane synthase: hemC (JO391_11230).
Hydroxymethylbilane <=> Uroporphyrinogen III. Hydroxymethylbilane <=> Uroporphyrinogen III + H2O (R03165, EC 4.2.1.75). Catalysed by uroporphyrinogen-III synthase: JO391_19590.
Uroporphyrinogen III <=> Precorrin 2. 2 S-Adenosyl-L-methionine + Uroporphyrinogen III <=> 2 S-Adenosyl-L-homocysteine + Precorrin 2 (R03194, EC 2.1.1.107). Catalysed by uroporphyrin-III C-methyltransferase: cobA (JO391_08200).
3-Phospho-D-glycerate <=> 3-Phosphonooxypyruvate. 3-Phospho-D-glycerate + NAD+ <=> 3-Phosphonooxypyruvate + NADH + H+ (R01513, EC 1.1.1.95). Catalysed by D-3-phosphoglycerate dehydrogenase / 2-oxoglutarate reductase: JO391_14380.
D-Ribose 5-phosphate <=> 5-Phospho-alpha-D-ribose 1-diphosphate. ATP + D-Ribose 5-phosphate <=> AMP + 5-Phospho-alpha-D-ribose 1-diphosphate (R01049, EC 2.7.6.1). Catalysed by ribose-phosphate pyrophosphokinase: JO391_12510.
D-Lysine <=> 6-Amino-2-oxohexanoate. D-Lysine + 2-Oxo acid <=> 6-Amino-2-oxohexanoate + D-Amino acid (R02851, EC 2.6.1.21). Catalysed by D-alanine transaminase: JO391_12695.
L-Serine <=> O-Acetyl-L-serine. L-Serine + Acetyl-CoA <=> O-Acetyl-L-serine + CoA (R00586, EC 2.3.1.30). Catalysed by serine O-acetyltransferase: cysE (JO391_05085), JO391_09720, JO391_12615.
Hydrogen sulfide + O-Acetyl-L-serine <=> Acetate + L-Cysteine. O-Acetyl-L-serine + Hydrogen sulfide <=> L-Cysteine + Acetate (R00897, EC 2.5.1.47). Catalysed by cysteine synthase: JO391_08870.
L-Serine <=> 5,10-Methylenetetrahydromethanopterin. L-Serine + 5,6,7,8-Tetrahydromethanopterin <=> 5,10-Methylenetetrahydromethanopterin + Glycine + H2O (R09099, EC 2.1.2.1). Catalysed by glycine hydroxymethyltransferase: JO391_13205, JO391_14005.
2-Phospho-D-glycerate <=> 3-Phospho-D-glycerate (R01518, EC 5.4.2.12). Catalysed by 2,3-bisphosphoglycerate-independent phosphoglycerate mutase: JO391_15840.
alpha-D-Glucose 6-phosphate <=> beta-D-Fructose 6-phosphate (R02740, EC 5.3.1.9). Catalysed by glucose-6-phosphate isomerase: pgi.
Homogentisate <=> 4-Maleylacetoacetate. Homogentisate + Oxygen <=> 4-Maleylacetoacetate (R02519, EC 1.13.11.5). Catalysed by homogentisate 1,2-dioxygenase: JO391_18930.
4-Maleylacetoacetate <=> 4-Fumarylacetoacetate (R03181, EC 5.2.1.2). Catalysed by maleylacetoacetate isomerase: maiA (JO391_18925).
2,5-Dihydroxybenzoate <=> Maleylpyruvate. 2,5-Dihydroxybenzoate + Oxygen <=> Maleylpyruvate (R02656, EC 1.13.11.4). Catalysed by gentisate 1,2-dioxygenase: JO391_16630.
3-Fumarylpyruvate <=> Fumarate + Pyruvate. 3-Fumarylpyruvate + H2O <=> Fumarate + Pyruvate (R01085, EC 3.7.1.20). Catalysed by fumarylpyruvate hydrolase: JO391_02205.
3,4-Dihydroxybenzoate <=> 3-Carboxy-cis,cis-muconate. 3,4-Dihydroxybenzoate + Oxygen <=> 3-Carboxy-cis,cis-muconate (R01631, EC 1.13.11.3). Catalysed by protocatechuate 3,4-dioxygenase, alpha subunit: pcaG (JO391_10820); protocatechuate 3,4-dioxygenase, beta subunit: pcaH (JO391_10825).
Formate <=> CO2. Formate + NAD+ <=> H+ + CO2 + NADH (R00519, EC 1.17.1.9). Catalysed by formate dehydrogenase major subunit: fdhF (JO391_01705); formate dehydrogenase iron-sulfur subunit: JO391_01715; formate dehydrogenase subunit delta: JO391_01695; formate dehydrogenase subunit gamma: JO391_01720.
4-Hydroxybenzoate <=> 3,4-Dihydroxybenzoate. 4-Hydroxybenzoate + Oxygen + NADPH + H+ <=> 3,4-Dihydroxybenzoate + NADP+ + H2O (R01298, EC 1.14.13.2). Catalysed by p-hydroxybenzoate 3-monooxygenase: pobA (JO391_10810).
4-Hydroxybenzoate <=> 4-Hydroxybenzoyl-CoA. 4-Hydroxybenzoyl-CoA + H2O <=> 4-Hydroxybenzoate + CoA (R01301, EC 3.1.2.23). Catalysed by 4-hydroxybenzoyl-CoA thioesterase: JO391_13000, JO391_13120.
2,3-Dihydroxytoluene <=> 2-Hydroxy-6-keto-2,4-heptadienoate. 2,3-Dihydroxytoluene + Oxygen <=> 2-Hydroxy-6-keto-2,4-heptadienoate (R04089, EC 1.13.11.2). Catalysed by catechol 2,3-dioxygenase: JO391_10600.
6-Hydroxynicotinate <=> 6-Oxo-1,4,5,6-tetrahydronicotinate. 6-Hydroxynicotinate + Reduced ferredoxin <=> 6-Oxo-1,4,5,6-tetrahydronicotinate + Oxidized ferredoxin (R03164, EC 1.3.7.1). Catalysed by 6-hydroxynicotinate reductase: JO391_19140.
S-(Hydroxymethyl)glutathione <=> S-Formylglutathione. S-(Hydroxymethyl)glutathione + NAD+ <=> S-Formylglutathione + NADH + H+ (R06983, EC 1.1.1.284). Catalysed by S-(hydroxymethyl)glutathione dehydrogenase / alcohol dehydrogenase: JO391_15525.
S-Formylglutathione <=> Formate. S-Formylglutathione + H2O <=> Formate + Glutathione (R00527, EC 3.1.2.12). Catalysed by S-formylglutathione hydrolase: fghA (JO391_14525).
N-Methyl-L-glutamate <=> Formaldehyde. N-Methyl-L-glutamate + Acceptor + H2O <=> L-Glutamate + Formaldehyde + Reduced acceptor (R00609, EC 1.5.99.5). Catalysed by methylglutamate dehydrogenase subunit A: JO391_03000; methylglutamate dehydrogenase subunit B: JO391_03010; methylglutamate dehydrogenase subunit C: JO391_03015; methylglutamate dehydrogenase subunit D: JO391_03020.
Coenzyme F420 <=> Reduced coenzyme F420. Coenzyme F420 + Hydrogen <=> Reduced coenzyme F420 (R03025, EC 1.12.98.1). Catalysed by coenzyme F420 hydrogenase subunit beta: JO391_16005.
D-Gluconic acid <=> 6-Phospho-D-gluconate. ATP + D-Gluconic acid <=> ADP + 6-Phospho-D-gluconate (R01737, EC 2.7.1.12). Catalysed by gluconokinase: JO391_13725.
L-Aspartate 4-semialdehyde <=> (2S,4S)-4-Hydroxy-2,3,4,5-tetrahydrodipicolinate. L-Aspartate 4-semialdehyde + Pyruvate <=> (2S,4S)-4-Hydroxy-2,3,4,5-tetrahydrodipicolinate + H2O (R10147, EC 4.3.3.7). Catalysed by 4-hydroxy-tetrahydrodipicolinate synthase: JO391_15140, JO391_17160.
2-Oxohept-3-enedioate <=> 2,4-Dihydroxyhept-2-enedioate. 2-Oxohept-3-enedioate + H2O <=> 2,4-Dihydroxyhept-2-enedioate (R04132, EC 4.2.1.-). Catalysed by 2-oxo-hept-3-ene-1,7-dioate hydratase: hpaH (JO391_15440), hpaH (JO391_17895), hpaH (JO391_18015).
3-Hydroxypimeloyl-CoA <=> 3-Oxopimeloyl-CoA. 3-Hydroxypimeloyl-CoA + NAD+ <=> 3-Oxopimeloyl-CoA + NADH + H+ (R05305, EC 1.1.1.35). Catalysed by 3-hydroxyacyl-CoA dehydrogenase / enoyl-CoA hydratase / 3-hydroxybutyryl-CoA epimerase: JO391_03070; 3-hydroxyacyl-CoA dehydrogenase: JO391_04080.
Dimethylamine <=> Methylamine. Dimethylamine + H2O + Electron-transferring flavoprotein <=> Methylamine + Formaldehyde + Reduced electron-transferring flavoprotein (R01588, EC 1.5.8.1). Catalysed by dimethylamine/trimethylamine dehydrogenase: JO391_00855, JO391_09270, JO391_14010.
Trimethylamine <=> Dimethylamine. Trimethylamine + H2O + Electron-transferring flavoprotein <=> Dimethylamine + Formaldehyde + Reduced electron-transferring flavoprotein (R02511, EC 1.5.8.2). Catalysed by dimethylamine/trimethylamine dehydrogenase: JO391_00855, JO391_09270, JO391_14010.
Xanthine <=> Urate. Xanthine + NAD+ + H2O <=> Urate + NADH + H+ (R02103, EC 1.17.1.4). Catalysed by xanthine dehydrogenase small subunit: xdhA (JO391_02750); xanthine dehydrogenase large subunit: xdhB (JO391_02745).
5-Hydroxyisourate <=> 5-Hydroxy-2-oxo-4-ureido-2,5-dihydro-1H-imidazole-5-carboxylate. 5-Hydroxyisourate + H2O <=> 5-Hydroxy-2-oxo-4-ureido-2,5-dihydro-1H-imidazole-5-carboxylate (R06601, EC 3.5.2.17). Catalysed by 5-hydroxyisourate hydrolase: uraH (JO391_02685).
(S)-Allantoin <=> Allantoate. (S)-Allantoin + H2O <=> Allantoate (R02425, EC 3.5.2.5). Catalysed by allantoinase: puuE (JO391_02680).
Urea <=> HCO3- + Ammonia. Urea + 2 H2O <=> HCO3- + 2 Ammonia (R13420, EC 3.5.1.5). Catalysed by urease subunit alpha: ureC (JO391_08830); urease subunit beta: JO391_08845; urease subunit gamma: JO391_08850.
Ammonia <=> L-Glutamine. ATP + L-Glutamate + Ammonia <=> ADP + Orthophosphate + L-Glutamine (R00253, EC 6.3.1.2). Catalysed by glutamine synthetase: JO391_01350, JO391_01915, JO391_03395, JO391_03475, JO391_03485, JO391_07520, glnA (JO391_07715), JO391_18880.
(S)-Ureidoglycine <=> (S)-Ureidoglycolate. (S)-Ureidoglycine + H2O <=> (S)-Ureidoglycolate + Ammonia (R05554, EC 3.5.3.26). Catalysed by (S)-ureidoglycine aminohydrolase: JO391_02675.
Acrylic acid <=> Acrylamide. Acrylic acid + Ammonia <=> Acrylamide + H2O (R05551, EC 3.5.1.4). Catalysed by amidase: JO391_09220, JO391_19795.
3'-Phosphoadenylyl sulfate <=> Adenylyl sulfate. 3'-Phosphoadenylyl sulfate + H2O <=> Adenylyl sulfate + Orthophosphate (R00508, EC 3.1.3.7). Catalysed by 3'(2'), 5'-bisphosphate nucleotidase: cysQ (JO391_19440).
Sulfite <=> Sulfate. Sulfite + Quinone + H2O <=> Sulfate + Hydroquinone (R11487, EC 1.8.5.6). Catalysed by sulfite dehydrogenase (quinone) subunit SoeA: JO391_01310; sulfite dehydrogenase (quinone) subunit SoeB: JO391_01315; sulfite dehydrogenase (quinone) subunit SoeC: JO391_01320.
O-Succinyl-L-homoserine + Hydrogen sulfide <=> L-Homocysteine + Succinate (R01288, EC 2.5.1.-). Catalysed by O-succinylhomoserine sulfhydrylase: metZ (JO391_11415).
Hydrogen sulfide <=> Polysulfide. n Hydrogen sulfide + n Quinone <=> Polysulfide + n Hydroquinone (R10152, EC 1.8.5.4). Catalysed by sulfide:quinone oxidoreductase: JO391_02710, JO391_20475.
3-Oxoadipate <=> 2-Maleylacetate. 3-Oxoadipate + NAD+ <=> 2-Maleylacetate + NADH + H+ (R02988, EC 1.3.1.32). Catalysed by maleylacetate reductase: JO391_15085.
3-Oxoadipate <=> 2-Maleylacetate. 3-Oxoadipate + NADP+ <=> 2-Maleylacetate + NADPH + H+ (R02989, EC 1.3.1.32). Catalysed by maleylacetate reductase: JO391_15085.
3-Oxoadipate <=> 3-Oxoadipyl-CoA. Succinyl-CoA + 3-Oxoadipate <=> Succinate + 3-Oxoadipyl-CoA (R02990, EC 2.8.3.6). Catalysed by 3-oxoadipate CoA-transferase, alpha subunit: JO391_18305; 3-oxoadipate CoA-transferase, beta subunit: JO391_18310.
Anthranilate <=> Anthraniloyl-CoA. ATP + Anthranilate + CoA <=> AMP + Diphosphate + Anthraniloyl-CoA (R00982, EC 6.2.1.32). Catalysed by 2-aminobenzoate-CoA ligase: JO391_13130.
Anthraniloyl-CoA <=> 2-Amino-5-oxocyclohex-1-enecarbonyl-CoA. Anthraniloyl-CoA + Oxygen + 2 NADH + 2 H+ <=> 2-Amino-5-oxocyclohex-1-enecarbonyl-CoA + H2O + 2 NAD+ (R03998, EC 1.14.13.40). Catalysed by anthraniloyl-CoA monooxygenase: JO391_13090.
Anthraniloyl-CoA <=> 2-Amino-5-oxocyclohex-1-enecarbonyl-CoA. Anthraniloyl-CoA + Oxygen + 2 NADPH + 2 H+ <=> 2-Amino-5-oxocyclohex-1-enecarbonyl-CoA + H2O + 2 NADP+ (R03999, EC 1.14.13.40). Catalysed by anthraniloyl-CoA monooxygenase: JO391_13090.
Thiosulfate <=> Sulfite. Thiosulfate + Cyanide ion <=> Sulfite + Thiocyanate (R01931, EC 2.8.1.1). Catalysed by thiosulfate/3-mercaptopyruvate sulfurtransferase: sseA (JO391_15170).
Parapyruvate <=> Pyruvate. Parapyruvate <=> 2 Pyruvate (R00008, EC 4.1.3.17). Catalysed by 4-hydroxy-4-methyl-2-oxoglutarate aldolase: JO391_18030.
D-Glucose 1-phosphate <=> UDP-glucose. UTP + D-Glucose 1-phosphate <=> Diphosphate + UDP-glucose (R00289, EC 2.7.7.9). Catalysed by UTP--glucose-1-phosphate uridylyltransferase: galU (JO391_19455).
UDP-glucose <=> UDP-glucuronate. UDP-glucose + H2O + 2 NAD+ <=> UDP-glucuronate + 2 NADH + 2 H+ (R00286, EC 1.1.1.22). Catalysed by UDPglucose 6-dehydrogenase: JO391_15105.
4-Carboxy-4-hydroxy-2-oxoadipate <=> Pyruvate + Oxaloacetate. 4-Carboxy-4-hydroxy-2-oxoadipate <=> Oxaloacetate + Pyruvate (R00350, EC 4.1.3.17). Catalysed by 4-hydroxy-4-methyl-2-oxoglutarate aldolase: JO391_18030.
O-Phospho-L-serine <=> L-Serine. O-Phospho-L-serine + H2O <=> L-Serine + Orthophosphate (R00582, EC 3.1.3.3). Catalysed by phosphoserine phosphatase: serB (JO391_14370).
Ethanol <=> Acetaldehyde. Ethanol + NAD+ <=> Acetaldehyde + NADH + H+ (R00754, EC 1.1.1.1). Catalysed by S-(hydroxymethyl)glutathione dehydrogenase / alcohol dehydrogenase: JO391_15525.
D-Fructose 1-phosphate <=> Glycerone phosphate. D-Fructose 1-phosphate <=> Glycerone phosphate + D-Glyceraldehyde (R02568, EC 4.1.2.13). Catalysed by fructose-bisphosphate aldolase, class I: JO391_05125.
alpha-D-Glucose <=> beta-D-Glucose (R01602, EC 5.1.3.3). Catalysed by aldose 1-epimerase: JO391_15015, JO391_18375.
D-Glucono-1,5-lactone <=> D-Gluconic acid. D-Glucono-1,5-lactone + H2O <=> D-Gluconic acid (R01519, EC 3.1.1.17). Catalysed by gluconolactonase: JO391_12820.
beta-D-Glucose <=> beta-D-Glucose 6-phosphate. ATP + beta-D-Glucose <=> ADP + beta-D-Glucose 6-phosphate (R01600, EC 2.7.1.2). Catalysed by glucokinase: JO391_08520; glucokinase: JO391_16590.
alpha-D-Glucose <=> alpha-D-Glucose 6-phosphate. ATP + alpha-D-Glucose <=> ADP + alpha-D-Glucose 6-phosphate (R01786, EC 2.7.1.2). Catalysed by glucokinase: JO391_08520; glucokinase: JO391_16590.
D-Glucose 1-phosphate <=> alpha-D-Glucose 6-phosphate (R00959, EC 5.4.2.2). Catalysed by phosphoglucomutase: JO391_06645.
myo-Inositol <=> 2,4,6/3,5-Pentahydroxycyclohexanone. myo-Inositol + NAD+ <=> 2,4,6/3,5-Pentahydroxycyclohexanone + NADH + H+ (R01183, EC 1.1.1.18). Catalysed by myo-inositol 2-dehydrogenase / D-chiro-inositol 1-dehydrogenase: iolG (JO391_13765), iolG (JO391_20205).
2,4,6/3,5-Pentahydroxycyclohexanone <=> 3D-3,5/4-Trihydroxycyclohexane-1,2-dione. 2,4,6/3,5-Pentahydroxycyclohexanone <=> 3D-3,5/4-Trihydroxycyclohexane-1,2-dione + H2O (R02782, EC 4.2.1.44). Catalysed by inosose dehydratase: iolE (JO391_13780).
3D-3,5/4-Trihydroxycyclohexane-1,2-dione <=> 5-Deoxy-D-glucuronate. 3D-3,5/4-Trihydroxycyclohexane-1,2-dione + H2O <=> 5-Deoxy-D-glucuronate (R08603, EC 3.7.1.22). Catalysed by 3D-(3,5/4)-trihydroxycyclohexane-1,2-dione acylhydrolase (decyclizing): iolD (JO391_13775).
5-Deoxy-D-glucuronate <=> 2-Deoxy-5-keto-D-gluconic acid (R08503, EC 5.3.1.30). Catalysed by 5-deoxy-glucuronate isomerase: iolB (JO391_13785).
2-Deoxy-5-keto-D-gluconic acid <=> 2-Deoxy-5-keto-D-gluconic acid 6-phosphate. 2-Deoxy-5-keto-D-gluconic acid + ATP <=> 2-Deoxy-5-keto-D-gluconic acid 6-phosphate + ADP (R05661, EC 2.7.1.92). Catalysed by 5-dehydro-2-deoxygluconokinase: iolC (JO391_13770).
Pyridoxamine <=> Pyridoxal. Pyridoxamine + H2O + Oxygen <=> Pyridoxal + Ammonia + Hydrogen peroxide (R01710, EC 1.4.3.5). Catalysed by pyridoxamine 5'-phosphate oxidase: pdxH (JO391_07940).
Pyridoxine <=> Pyridoxal. Pyridoxine + Oxygen <=> Pyridoxal + Hydrogen peroxide (R01711, EC 1.4.3.5). Catalysed by pyridoxamine 5'-phosphate oxidase: pdxH.
O-Phospho-L-homoserine <=> L-Threonine. O-Phospho-L-homoserine + H2O <=> L-Threonine + Orthophosphate (R01466, EC 4.2.3.1). Catalysed by threonine synthase: JO391_04560.
L-Threonine <=> Glycine. L-Threonine <=> Glycine + Acetaldehyde (R00751, EC 4.1.2.48). Catalysed by threonine aldolase: JO391_01125.
L-Homoserine <=> L-Aspartate 4-semialdehyde. L-Homoserine + NAD+ <=> L-Aspartate 4-semialdehyde + NADH + H+ (R01773, EC 1.1.1.3). Catalysed by homoserine dehydrogenase: JO391_02950.
L-Homoserine <=> L-Aspartate 4-semialdehyde. L-Homoserine + NADP+ <=> L-Aspartate 4-semialdehyde + NADPH + H+ (R01775, EC 1.1.1.3). Catalysed by homoserine dehydrogenase: JO391_02950.
L-Homoserine <=> O-Succinyl-L-homoserine. Succinyl-CoA + L-Homoserine <=> CoA + O-Succinyl-L-homoserine (R01777, EC 2.3.1.46). Catalysed by homoserine O-succinyltransferase/O-acetyltransferase: JO391_04870.
L-Rhamnose <=> L-Rhamnulose (R02437, EC 5.3.1.14). Catalysed by L-rhamnose isomerase / sugar isomerase: rhaI (JO391_02110).
(S)-Lactate <=> Pyruvate. (S)-Lactate + NAD+ <=> Pyruvate + NADH + H+ (R00703, EC 1.1.1.27). Catalysed by L-lactate dehydrogenase: JO391_01940.
(4R,7R)-4-Isopropenyl-7-methyl-2-oxo-oxepanone <=> (3R)-6-Hydroxy-3-isopropenyl-heptanoate. (4R,7R)-4-Isopropenyl-7-methyl-2-oxo-oxepanone + H2O <=> (3R)-6-Hydroxy-3-isopropenyl-heptanoate (R06390, EC 3.1.1.83). Catalysed by epsilon-lactone hydrolase: JO391_06060.
epsilon-Caprolactone <=> 6-Hydroxyhexanoic acid. epsilon-Caprolactone + H2O <=> 6-Hydroxyhexanoic acid (R03751, EC 3.1.1.17, 3.1.1.83). Catalysed by gluconolactonase: JO391_12820; epsilon-lactone hydrolase: JO391_06060.
N-Succinyl-LL-2,6-diaminoheptanedioate <=> LL-2,6-Diaminoheptanedioate. N-Succinyl-LL-2,6-diaminoheptanedioate + H2O <=> Succinate + LL-2,6-Diaminoheptanedioate (R02734, EC 3.5.1.18). Catalysed by succinyl-diaminopimelate desuccinylase: JO391_14925, dapE (JO391_15865).
LL-2,6-Diaminoheptanedioate <=> meso-2,6-Diaminoheptanedioate (R02735, EC 5.1.1.7). Catalysed by diaminopimelate epimerase: JO391_14170.
meso-2,6-Diaminoheptanedioate <=> L-Lysine. meso-2,6-Diaminoheptanedioate <=> L-Lysine + CO2 (R00451, EC 4.1.1.20). Catalysed by diaminopimelate decarboxylase: JO391_12630, lysA (JO391_14805).
Vanillate <=> 3,4-Dihydroxybenzoate. Vanillate + Tetrahydrofolate <=> 3,4-Dihydroxybenzoate + 5-Methyltetrahydrofolate (R10136, EC 2.1.1.341). Catalysed by vanillate/3-O-methylgallate O-demethylase: JO391_18175.
2-Carboxy-2,5-dihydro-5-oxofuran-2-acetate <=> 3-Carboxy-cis,cis-muconate (R03307, EC 5.5.1.2). Catalysed by 3-carboxy-cis,cis-muconate cycloisomerase: JO391_10815.
2-Carboxy-2,5-dihydro-5-oxofuran-2-acetate <=> 2-Oxo-2,3-dihydrofuran-5-acetate. 2-Carboxy-2,5-dihydro-5-oxofuran-2-acetate <=> 2-Oxo-2,3-dihydrofuran-5-acetate + CO2 (R03470, EC 4.1.1.44). Catalysed by 4-carboxymuconolactone decarboxylase: JO391_05870, pcaC (JO391_10830).
D-Allose 6-phosphate <=> D-Allulose 6-phosphate (R09030, EC 5.3.1.6). Catalysed by ribose 5-phosphate isomerase B: rpiB.
(2E)-5-Methylhexa-2,4-dienoyl-CoA <=> 3-Hydroxy-5-methylhex-4-enoyl-CoA. (2E)-5-Methylhexa-2,4-dienoyl-CoA + H2O <=> 3-Hydroxy-5-methylhex-4-enoyl-CoA (R08093, EC 4.2.1.17). Catalysed by 3-hydroxyacyl-CoA dehydrogenase / enoyl-CoA hydratase / 3-hydroxybutyryl-CoA epimerase: JO391_03070.
3-Hydroxy-5-methylhex-4-enoyl-CoA <=> 5-Methyl-3-oxo-4-hexenoyl-CoA. 3-Hydroxy-5-methylhex-4-enoyl-CoA + NAD+ <=> 5-Methyl-3-oxo-4-hexenoyl-CoA + NADH + H+ (R08094, EC 1.1.1.35). Catalysed by 3-hydroxyacyl-CoA dehydrogenase / enoyl-CoA hydratase / 3-hydroxybutyryl-CoA epimerase: JO391_03070.
2-Chloromaleylacetate <=> 2-Maleylacetate. 2-Chloromaleylacetate + NADH <=> 2-Maleylacetate + NAD+ + Cl- (R05355, EC 1.3.1.32). Catalysed by maleylacetate reductase: JO391_15085.
2-Aminoethylphosphonate <=> Phosphonoacetaldehyde. 2-Aminoethylphosphonate + Pyruvate <=> Phosphonoacetaldehyde + L-Alanine (R04152, EC 2.6.1.37). Catalysed by 2-aminoethylphosphonate-pyruvate transaminase: JO391_15520.
O-Phospho-L-serine <=> 3-Phosphonooxypyruvate. O-Phospho-L-serine + 2-Oxoglutarate <=> 3-Phosphonooxypyruvate + L-Glutamate (R04173, EC 2.6.1.52). Catalysed by phosphoserine aminotransferase: JO391_14375.
2,3,4,5-Tetrahydrodipicolinate <=> (2S,4S)-4-Hydroxy-2,3,4,5-tetrahydrodipicolinate. 2,3,4,5-Tetrahydrodipicolinate + NAD+ + H2O <=> (2S,4S)-4-Hydroxy-2,3,4,5-tetrahydrodipicolinate + NADH + H+ (R04198, EC 1.17.1.8). Catalysed by 4-hydroxy-tetrahydrodipicolinate reductase: JO391_16210.
2,3,4,5-Tetrahydrodipicolinate <=> (2S,4S)-4-Hydroxy-2,3,4,5-tetrahydrodipicolinate. 2,3,4,5-Tetrahydrodipicolinate + NADP+ + H2O <=> (2S,4S)-4-Hydroxy-2,3,4,5-tetrahydrodipicolinate + NADPH + H+ (R04199, EC 1.17.1.8). Catalysed by 4-hydroxy-tetrahydrodipicolinate reductase: JO391_16210.
Protoanemonin <=> cis-Acetylacrylate. Protoanemonin + H2O <=> cis-Acetylacrylate (R05510, EC 3.1.1.45). Catalysed by carboxymethylenebutenolidase: JO391_18325.
2-Bromomaleylacetate <=> 2-Maleylacetate. 2-Bromomaleylacetate + NADH + H+ <=> 2-Maleylacetate + NAD+ + Bromide (R07781, EC 1.3.1.32). Catalysed by maleylacetate reductase: JO391_15085.
2,3,4,5-Tetrahydrodipicolinate <=> N-Succinyl-2-L-amino-6-oxoheptanedioate. Succinyl-CoA + 2,3,4,5-Tetrahydrodipicolinate + H2O <=> CoA + N-Succinyl-2-L-amino-6-oxoheptanedioate (R04365, EC 2.3.1.117). Catalysed by 2,3,4,5-tetrahydropyridine-2,6-dicarboxylate N-succinyltransferase: dapD (JO391_15565).
N-Succinyl-LL-2,6-diaminoheptanedioate <=> N-Succinyl-2-L-amino-6-oxoheptanedioate. N-Succinyl-LL-2,6-diaminoheptanedioate + 2-Oxoglutarate <=> N-Succinyl-2-L-amino-6-oxoheptanedioate + L-Glutamate (R04475, EC 2.6.1.17). Catalysed by acetylornithine/N-succinyldiaminopimelate aminotransferase: JO391_02545.
(1E,3E)-4-Hydroxybuta-1,3-diene-1,2,4-tricarboxylate <=> (1E)-4-Oxobut-1-ene-1,2,4-tricarboxylate. (1E)-4-Oxobut-1-ene-1,2,4-tricarboxylate <=> (1E,3E)-4-Hydroxybuta-1,3-diene-1,2,4-tricarboxylate (R07839, EC 5.3.2.8). Catalysed by 4-oxalomesaconate tautomerase: JO391_18025.
cis-4-Carboxymethylenebut-2-en-4-olide <=> 2-Maleylacetate. cis-4-Carboxymethylenebut-2-en-4-olide + H2O <=> 2-Maleylacetate (R03893, EC 3.1.1.45). Catalysed by carboxymethylenebutenolidase: JO391_18325.
3-Sulfocatechol <=> 2-Hydroxymuconate. 3-Sulfocatechol + Oxygen + H2O <=> 2-Hydroxymuconate + Sulfite (R07795, EC 1.13.11.2). Catalysed by catechol 2,3-dioxygenase: JO391_10600.
Chloroacetaldehyde <=> Chloroacetic acid. Chloroacetaldehyde + NAD+ + H2O <=> Chloroacetic acid + NADH + H+ (R05286, EC 1.2.1.3). Catalysed by aldehyde dehydrogenase (NAD+): JO391_10340, JO391_10905, JO391_11070, JO391_16280.
trans-3-Chloro-2-propene-1-ol <=> trans-3-Chloroallyl aldehyde. trans-3-Chloro-2-propene-1-ol + NAD+ <=> trans-3-Chloroallyl aldehyde + NADH + H+ (R05233, EC 1.1.1.1). Catalysed by S-(hydroxymethyl)glutathione dehydrogenase / alcohol dehydrogenase: JO391_15525.
trans-3-Chloroallyl aldehyde <=> trans-3-Chloroacrylic acid. trans-3-Chloroallyl aldehyde + H2O <=> trans-3-Chloroacrylic acid + 2 H+ (R05237, EC 1.2.1.3). Catalysed by aldehyde dehydrogenase (NAD+): JO391_10340, JO391_10905, JO391_11070, JO391_16280.
cis-3-Chloro-2-propene-1-ol <=> cis-3-Chloroallyl aldehyde. cis-3-Chloro-2-propene-1-ol + NAD+ <=> cis-3-Chloroallyl aldehyde + NADH + H+ (R05234, EC 1.1.1.1). Catalysed by S-(hydroxymethyl)glutathione dehydrogenase / alcohol dehydrogenase: JO391_15525.
cis-3-Chloroallyl aldehyde <=> cis-3-Chloroacrylic acid. cis-3-Chloroallyl aldehyde + H2O <=> cis-3-Chloroacrylic acid + 2 H+ (R05238, EC 1.2.1.3). Catalysed by aldehyde dehydrogenase (NAD+): JO391_10340, JO391_10905, JO391_11070, JO391_16280.
2,4-Dichlorophenol <=> 3,5-Dichlorocatechol. 2,4-Dichlorophenol + Oxygen + NADPH + H+ <=> 3,5-Dichlorocatechol + NADP+ + H2O (R03997, EC 1.14.13.20). Catalysed by 2,4-dichlorophenol 6-monooxygenase: JO391_15080.
3-Vinylcatechol <=> 2-Hydroxy-6-oxoocta-2,4,7-trienoate. 3-Vinylcatechol + Oxygen <=> 2-Hydroxy-6-oxoocta-2,4,7-trienoate (R05404, EC 1.13.11.2). Catalysed by catechol 2,3-dioxygenase: JO391_10600.
3-(3-Hydroxyphenyl)propanoic acid <=> 3-(2,3-Dihydroxyphenyl)propanoate. 3-(3-Hydroxyphenyl)propanoic acid + Oxygen + NADH + H+ <=> 3-(2,3-Dihydroxyphenyl)propanoate + H2O + NAD+ (R06786, EC 1.14.13.127). Catalysed by 3-(3-hydroxy-phenyl)propionate hydroxylase: JO391_18945.
Phenylpropanoate <=> cis-3-(Carboxy-ethyl)-3,5-cyclo-hexadiene-1,2-diol. Phenylpropanoate + Oxygen + NADH + H+ <=> cis-3-(Carboxy-ethyl)-3,5-cyclo-hexadiene-1,2-diol + NAD+ (R06782, EC 1.14.12.19). Catalysed by 3-phenylpropionate/trans-cinnamate dioxygenase ferredoxin reductase component: JO391_16105, JO391_20185; 3-phenylpropionate/trans-cinnamate dioxygenase ferredoxin component: JO391_00150, JO391_13575, JO391_20175.
4-Chlorophenol <=> 4-Chlorocatechol. 4-Chlorophenol + Oxygen + NADPH + H+ <=> 4-Chlorocatechol + NADP+ + H2O (R05441, EC 1.14.13.20). Catalysed by 2,4-dichlorophenol 6-monooxygenase: JO391_15080.
4-Chlorocatechol <=> 3-Chloro-cis,cis-muconate. 4-Chlorocatechol + Oxygen <=> 3-Chloro-cis,cis-muconate (R04258, EC 1.13.11.1). Catalysed by catechol 1,2-dioxygenase: JO391_15075.
4-Chlorocatechol <=> 5-Chloro-2-hydroxymuconic semialdehyde. 4-Chlorocatechol + Oxygen <=> 5-Chloro-2-hydroxymuconic semialdehyde (R05406, EC 1.13.11.2). Catalysed by catechol 2,3-dioxygenase: JO391_10600.
Lactoyl-CoA <=> (S)-Lactate. Lactoyl-CoA + Acetate <=> (S)-Lactate + Acetyl-CoA (R05508, EC 2.8.3.1). Catalysed by propionate CoA-transferase: JO391_02835.
cis-2-Chloro-4-carboxymethylenebut-2-en-1,4-olide <=> 2-Chloromaleylacetate. cis-2-Chloro-4-carboxymethylenebut-2-en-1,4-olide + H2O <=> 2-Chloromaleylacetate (R05511, EC 3.1.1.45). Catalysed by carboxymethylenebutenolidase: JO391_18325.
trans-4-Carboxymethylenebut-2-en-4-olide <=> 2-Maleylacetate. trans-4-Carboxymethylenebut-2-en-4-olide + H2O <=> 2-Maleylacetate (R06838, EC 3.1.1.45). Catalysed by carboxymethylenebutenolidase: JO391_18325.
Urea-1-carboxylate <=> CO2. Urea-1-carboxylate + H2O <=> 2 CO2 + 2 Ammonia (R00005, EC 3.5.1.54). Catalysed by allophanate hydrolase: atzF (JO391_02000).
Biuret <=> Urea-1-carboxylate. Biuret + H2O <=> Urea-1-carboxylate + Ammonia (R05563, EC 3.5.1.84). Catalysed by biuret amidohydrolase: JO391_02030, JO391_02040.
Ferulate <=> Feruloyl-CoA. Ferulate + CoA + ATP <=> Feruloyl-CoA + Products of ATP breakdown (R05744, EC 6.2.1.34). Catalysed by trans-feruloyl-CoA synthase: JO391_18155.
(4S,7R)-4-Isopropenyl-7-methyl-2-oxo-oxepanone <=> (3S)-6-Hydroxy-3-isopropenyl-heptanoate. (4S,7R)-4-Isopropenyl-7-methyl-2-oxo-oxepanone + H2O <=> (3S)-6-Hydroxy-3-isopropenyl-heptanoate (R06392, EC 3.1.1.83). Catalysed by epsilon-lactone hydrolase: JO391_06060.
2,5-Dichloro-carboxymethylenebut-2-en-4-olide <=> 2,5-Dichloro-4-oxohex-2-enedioate. 2,5-Dichloro-carboxymethylenebut-2-en-4-olide + H2O <=> 2,5-Dichloro-4-oxohex-2-enedioate (R06835, EC 3.1.1.45). Catalysed by carboxymethylenebutenolidase: JO391_18325.
2,5-Dichloro-4-oxohex-2-enedioate <=> 2-Chloro-3-oxoadipate. 2,5-Dichloro-4-oxohex-2-enedioate + 2 NADH + 2 H+ <=> 2-Chloro-3-oxoadipate + Hydrochloric acid + 2 NAD+ (R06848, EC 1.3.1.32). Catalysed by maleylacetate reductase: JO391_15085.
1-Hydroxymethylnaphthalene <=> 1-Naphthaldehyde. 1-Hydroxymethylnaphthalene + NAD+ <=> 1-Naphthaldehyde + NADH + H+ (R06917, EC 1.1.1.1). Catalysed by S-(hydroxymethyl)glutathione dehydrogenase / alcohol dehydrogenase: JO391_15525.
(2-Naphthyl)methanol <=> 2-Naphthaldehyde. (2-Naphthyl)methanol + NAD+ <=> 2-Naphthaldehyde + NADH + H+ (R06927, EC 1.1.1.1). Catalysed by S-(hydroxymethyl)glutathione dehydrogenase / alcohol dehydrogenase: JO391_15525.
2-Phenylacetamide <=> Phenylacetic acid. 2-Phenylacetamide + H2O <=> Phenylacetic acid + Ammonia (R02540, EC 3.5.1.4). Catalysed by amidase: JO391_09220, JO391_19795.
Phenylacetonitrile <=> Phenylacetic acid. Phenylacetonitrile + 2 H2O <=> Phenylacetic acid + Ammonia (R07855, EC 3.5.5.1). Catalysed by nitrilase: JO391_16640.
3-Hydroxy-5-oxohexanoate <=> 3-Hydroxy-5-oxohexanoyl-CoA. 3-Hydroxy-5-oxohexanoate + Acetyl-CoA <=> 3-Hydroxy-5-oxohexanoyl-CoA + Acetate (R07832, EC 2.8.3.8). Catalysed by acetate CoA/acetoacetate CoA-transferase alpha subunit: JO391_00260; acetate CoA/acetoacetate CoA-transferase beta subunit: JO391_00255.
Benzonitrile <=> Benzoate. Benzonitrile + 2 H2O <=> Benzoate + Ammonia (R05591, EC 3.5.5.1). Catalysed by nitrilase: JO391_16640.
Benzamide <=> Benzoate. Benzamide + H2O <=> Benzoate + Ammonia (R05590, EC 3.5.1.4). Catalysed by amidase: JO391_09220, JO391_19795.
3-Fluorocatechol <=> 2-Fluoro-cis,cis-muconate. 3-Fluorocatechol + Oxygen <=> 2-Fluoro-cis,cis-muconate (R08114, EC 1.13.11.1). Catalysed by catechol 1,2-dioxygenase: JO391_15075.
5-Fluoromuconolactone <=> 2-Maleylacetate. 5-Fluoromuconolactone + H2O <=> 2-Maleylacetate + Hydrofluoric acid (R08120, EC 3.1.1.45). Catalysed by carboxymethylenebutenolidase: JO391_18325.
4-Fluorocatechol <=> 3-Fluoro-cis,cis-muconate. 4-Fluorocatechol + Oxygen <=> 3-Fluoro-cis,cis-muconate (R08115, EC 1.13.11.1). Catalysed by catechol 1,2-dioxygenase: JO391_15075.
4-Fluoromuconolactone <=> 2-Maleylacetate. 4-Fluoromuconolactone + H2O <=> 2-Maleylacetate + Hydrofluoric acid (R08121, EC 3.1.1.45). Catalysed by carboxymethylenebutenolidase: JO391_18325.
L-Fucose <=> L-Fucono-1,5-lactone. L-Fucose + NAD+ <=> L-Fucono-1,5-lactone + NADH + H+ (R08926, EC 1.1.1.122). Catalysed by D-threo-aldose 1-dehydrogenase: JO391_04495.
2-Dehydro-3-deoxy-L-fuconate <=> 2,4-Diketo-3-deoxy-L-fuconate. 2-Dehydro-3-deoxy-L-fuconate + NAD+ <=> 2,4-Diketo-3-deoxy-L-fuconate + NADH + H+ (R10690, EC 1.1.1.434). Catalysed by 2-dehydro-3-deoxy-L-fuconate 4-dehydrogenase: JO391_01010, JO391_11790.
Tetrachlorocatechol <=> Tetrachloro-cis,cis-muconate. Tetrachlorocatechol + Oxygen <=> Tetrachloro-cis,cis-muconate (R09134, EC 1.13.11.1). Catalysed by catechol 1,2-dioxygenase: JO391_15075.
2,3,5-Trichlorodienelactone <=> 2,3,5-Trichloromaleylacetate. 2,3,5-Trichlorodienelactone + H2O <=> 2,3,5-Trichloromaleylacetate (R09136, EC 3.1.1.45). Catalysed by carboxymethylenebutenolidase: JO391_18325.
2,3,5-Trichloromaleylacetate <=> 2,4-Dichloro-3-oxoadipate. 2,3,5-Trichloromaleylacetate + 2 NADH + 2 H+ <=> 2,4-Dichloro-3-oxoadipate + 2 NAD+ + Hydrochloric acid (R09137, EC 1.3.1.32). Catalysed by maleylacetate reductase: JO391_15085.
2,3,5-Trichloromaleylacetate <=> 2,4-Dichloro-3-oxoadipate. 2,3,5-Trichloromaleylacetate + 2 NADPH + 2 H+ <=> 2,4-Dichloro-3-oxoadipate + 2 NADP+ + Hydrochloric acid (R09138, EC 1.3.1.32). Catalysed by maleylacetate reductase: JO391_15085.
3-Chloro-2-methyldienelactone <=> 3-Chloro-2-methylmaleylacetate. 3-Chloro-2-methyldienelactone + H2O <=> 3-Chloro-2-methylmaleylacetate (R09220, EC 3.1.1.45). Catalysed by carboxymethylenebutenolidase: JO391_18325.
2-Chloro-5-methyl-cis-dienelactone <=> 2-Chloro-5-methylmaleylacetate. 2-Chloro-5-methyl-cis-dienelactone + H2O <=> 2-Chloro-5-methylmaleylacetate (R09222, EC 3.1.1.45). Catalysed by carboxymethylenebutenolidase: JO391_18325.
2-Chloro-5-methylmaleylacetate <=> 5-Methylmaleylacetate. 2-Chloro-5-methylmaleylacetate + NADH + H+ <=> 5-Methylmaleylacetate + NAD+ + Hydrochloric acid (R09223, EC 1.3.1.32). Catalysed by maleylacetate reductase: JO391_15085.
5-Methylmaleylacetate <=> 2-Methyl-3-oxoadipate. 5-Methylmaleylacetate + NADH + H+ <=> 2-Methyl-3-oxoadipate + NAD+ (R09224, EC 1.3.1.32). Catalysed by maleylacetate reductase: JO391_15085.
3-O-Methylgallate <=> Gallate. 3-O-Methylgallate + Tetrahydrofolate <=> Gallate + 5-Methyltetrahydrofolate (R09271, EC 2.1.1.341). Catalysed by vanillate/3-O-methylgallate O-demethylase: JO391_18175.
D-erythro-3-Hydroxyaspartate <=> Glyoxylate + Glycine. D-erythro-3-Hydroxyaspartate <=> Glycine + Glyoxylate (R09718, EC 4.1.3.41). Catalysed by 3-hydroxy-D-aspartate aldolase: JO391_09170.
1D-chiro-Inositol <=> 1-Keto-D-chiro-inositol. 1D-chiro-Inositol + NAD+ <=> 1-Keto-D-chiro-inositol + NADH + H+ (R09951, EC 1.1.1.369). Catalysed by myo-inositol 2-dehydrogenase / D-chiro-inositol 1-dehydrogenase: iolG.
beta-L-Fucopyranose <=> L-Fucono-1,5-lactone. beta-L-Fucopyranose + NADP+ <=> L-Fucono-1,5-lactone + NADPH + H+ (R13105, EC 1.1.1.435). Catalysed by L-fucose dehydrogenase: JO391_16695.

[Other genes on the map]
JO391_09145: RbsD/FucU family protein [K02431; EC 5.1.3.29]
JO391_10295: transporter [K02431; EC 5.1.3.29]
JO391_09255: 2Fe-2S iron-sulfur cluster binding domain-containing protein [K04755]
JO391_15255: 2Fe-2S iron-sulfur cluster binding domain-containing protein [K04755]
JO391_18875: 2Fe-2S iron-sulfur cluster binding domain-containing protein [K04755]

[Modules complete in this genome]
Pentose phosphate pathway (Pentose phosphate cycle) (M00004)
Pentose phosphate pathway, oxidative phase, glucose-6P => ribulose-5P (M00006)
Pentose phosphate pathway, non-oxidative phase, fructose-6P => ribose-5P (M00007)
Entner-Doudoroff pathway, glucose-6P => glyceraldehyde-3P + pyruvate (M00008)
Ethylmalonyl pathway (M00373)
CAM (Crassulacean acid metabolism), light (M00169)

[Related pathways]
Glycolysis / Gluconeogenesis; Citrate cycle (TCA cycle); Pentose phosphate pathway; Fructose and mannose metabolism; Ascorbate and aldarate metabolism; Purine metabolism; Glycine, serine and threonine metabolism; Lysine biosynthesis; Lysine degradation; Tyrosine metabolism; Phenylalanine metabolism; Chlorocyclohexane and chlorobenzene degradation; Benzoate degradation; Fluorobenzoate degradation; Phosphonate and phosphinate metabolism; Inositol phosphate metabolism; Pyruvate metabolism; Xylene degradation; Toluene degradation; Chloroalkane and chloroalkene degradation; Naphthalene degradation; Aminobenzoate degradation; Glyoxylate and dicarboxylate metabolism; Styrene degradation; Methane metabolism; Carbon fixation by Calvin cycle; Other carbon fixation pathways; Vitamin B6 metabolism; Nicotinate and nicotinamide metabolism; Atrazine degradation; Limonene degradation; Pinene, camphor and geraniol degradation; Nitrogen metabolism; Sulfur metabolism; Caprolactam degradation
